One subsystem of 47886.11 (emmamglass/ProbioticsAndWomensHealth), a genome-scale metabolic model of Pseudomonas luteola: 12 reactions and 20 genes.
The model file names no subsystems; reactions are grouped by the subsystem or pathway that their identifiers have in BiGG, VMH, KEGG or MetaCyc, so a group may be only a fragment of its pathway.
Gene identifiers with a prefix, such as plul:FOB45_17980, appear to be sequence matches in KEGG and can belong to other species.

1. Complex_II, EC 1.3.5.1
   Succinate + Q <=> Fumarate + QH2  (cytosol)
   Genes: plul:FOB45_17980 or plul:FOB45_17970 or plul:FOB45_17975 or plul:FOB45_17985 or caba:SBC2_75270 or lhk:LHK_02418

2. Fumarate Hydratase, EC 4.2.1.2
   L-Malate <=> H2O + Fumarate  (cytosol)
   Genes: ccv:CCV52592_0433 or plul:FOB45_10645 or plul:FOB45_18660

3. Pyruvic Carboxylase, EC 6.4.1.1
   ATP + Pyruvate + H2CO3 => ADP + Phosphate + Oxaloacetate + H+  (cytosol)
   Genes: plul:FOB45_25480 or plul:FOB45_25475

4. Citrate Synthase, EC 2.3.3.1, 2.3.3.16, 2.3.3.3
   H2O + Acetyl-CoA + Oxaloacetate => CoA + H+ + Citrate  (cytosol)
   Genes: plul:FOB45_17990

5. Aconitate Hydratase, EC 4.2.1.3, 4.2.1.4
   Citrate <=> H2O + cis-Aconitate  (cytosol)
   Genes: hyf:DTO96_101282 or plul:FOB45_13040 or plul:FOB45_12995

6. Aconitate Hydratase, Cytoplasmic, Putative / Citrate Hydro-Lyase/Aconitase, Putative, EC 4.2.1.3
   H2O + cis-Aconitate <=> Isocitrate  (cytosol)
   Genes: hyf:DTO96_101282 or plul:FOB45_13040 or plul:FOB45_12995

7. Isocitrate:Nadp+ Oxidoreductase, EC 1.1.1.42
   NADP + Isocitrate <=> NADPH + H+ + Oxalosuccinate  (cytosol)
   Genes: plul:FOB45_12540

8. IDH (ambiguous), EC 1.1.1.42, 4.1.1.-
   Oxalosuccinate + H+ => CO2 + 2-Oxoglutarate  (cytosol)
   Genes: plul:FOB45_12540

9. 2-Oxoglutarate Dehydrogenase E1 Component, Putative / Oxoglutarate Decarboxylase, Putative / Alpha-Ketoglutaric Dehydrogenase, Putative, EC 1.2.4.2
   2-Oxoglutarate + TPP + H+ => 3-Carboxy-1-hydroxypropyl-ThPP + CO2  (cytosol)
   Genes: plul:FOB45_17965

10. 2-oxoglutarate dehydrogenase E1 component, putative / oxoglutarate decarboxylase, putative / alpha-ketoglutaric dehydrogenase, putative, EC 1.2.4.2
   3-Carboxy-1-hydroxypropyl-ThPP + Enzyme N6-(lipoyl)lysine <=> S-Succinyldihydrolipoamide-E + TPP  (cytosol)
   Genes: plul:FOB45_17965

11. 2-oxoacid dehydrogenase family protein, EC 2.3.1.61
   Succinyl-CoA + Dihydrolipoamide-E <=> S-Succinyldihydrolipoamide-E + CoA  (cytosol)
   Genes: plul:FOB45_17960

12. Succinate Thiokinase, EC 6.2.1.5
   ATP + CoA + Succinate <=> ADP + Phosphate + Succinyl-CoA  (cytosol)
   Genes: plul:FOB45_17950 or pae:PA1589

Genes: plul:FOB45_17980, plul:FOB45_17970, plul:FOB45_17975, plul:FOB45_17985, caba:SBC2_75270, lhk:LHK_02418, plul:FOB45_25480, plul:FOB45_25475, hyf:DTO96_101282, plul:FOB45_13040, plul:FOB45_12995, ccv:CCV52592_0433, plul:FOB45_10645, plul:FOB45_18660, plul:FOB45_17990, plul:FOB45_12540, plul:FOB45_17965, plul:FOB45_17950, pae:PA1589, plul:FOB45_17960

Subsystem: Citrate cycle (TCA cycle)